Organism: Homo sapiens
Category: Metabolic

Description
A triglyceride (TG, triacylglycerol, TAG, or triacylglyceride) is an ester derived from glycerol and three fatty acids. Triglycerides are the main constituents of body fat in humans and other animals, as well as vegetable fat. They are also present in the blood to enable the bidirectional transference of adipose fat and blood glucose from the liver, and are a major component of human skin oils. (Wikipedia) De novo biosynthesis of triglycerides is also known as the phosphatidic acid pathway, and it is mainly associated with the liver and adipose tissue. All membrane-localized enzymes are coloured dark green in the image. First, dihydroxyacetone phosphate (or glycerone phosphate) from glycolysis is used by the cytosolic enzyme glycerol-3-phosphate dehydrogenase [NAD(+)] to synthesize sn-glycerol 3-phosphate. Second, the mitochondrial outer membrane enzyme glycerol-3-phosphate acyltransferase esterifies an acyl-group to the sn-1 position of sn-glycerol 3-phosphate to form 1-acyl-sn-glycerol 3-phosphate (lysophosphatidic acid or LPA). The next three steps are localized to the endoplasmic reticulum membrane. The enzyme 1-acyl-sn-glycerol-3-phosphate acyltransferase converts LPA into phosphatidic acid (1,2-diacyl-sn-glycerol 3-phosphate) by esterifying an acyl-group to the sn-2 position of the glycerol backbone. Next, magnesium-dependent phosphatidate phosphatase catalyzes the conversion of phosphatidic acid into diacylglycerol. Last, the enzyme diacylglycerol O-acyltransferase synthesizes triacylglycerol from diacylglycerol and a fatty acyl-CoA.

Proteins
Glycerol-3-phosphate acyltransferase 1, mitochondrial (GPAM, Q9HCL2); Glycerol-3-phosphate dehydrogenase [NAD(+)], cytoplasmic (GPD1, P21695); 1-acyl-sn-glycerol-3-phosphate acyltransferase alpha (AGPAT1, Q99943); Diacylglycerol O-acyltransferase 1 (DGAT1, O75907); Phosphatidate phosphatase LPIN1 (LPIN1, Q14693)

Metabolites
Coenzyme A; DG(18:2(9Z,12Z)/20:3(8Z,11Z,14Z)/0:0); Dihomo-gamma-Linolenoyl-CoA; Dihydroxyacetone phosphate; Glycerol 3-phosphate; Hydrogen Ion; LPA(18:2(9Z,12Z)/0:0); Linoleoyl-CoA; NAD; NADH; PA(18:2(9Z,12Z)/20:3(8Z,11Z,14Z)); Phosphate; Stearidonoyl-CoA; TG(18:2(9Z,12Z)/20:3(8Z,11Z,14Z)/18:4(6Z,9Z,12Z,15Z)); Water

Reactions and transport
1. NADH + Dihydroxyacetone phosphate + Hydrogen Ion => NAD + Glycerol 3-phosphate; enzyme: Glycerol-3-phosphate dehydrogenase [NAD(+)], cytoplasmic (GPD1)
2. Linoleoyl-CoA + Glycerol 3-phosphate => Coenzyme A + LPA(18:2(9Z,12Z)/0:0); enzyme: Glycerol-3-phosphate acyltransferase 1, mitochondrial (GPAM)
3. LPA(18:2(9Z,12Z)/0:0) + Dihomo-gamma-Linolenoyl-CoA => Coenzyme A + PA(18:2(9Z,12Z)/20:3(8Z,11Z,14Z)); enzyme: 1-acyl-sn-glycerol-3-phosphate acyltransferase alpha (AGPAT1)
4. Water + PA(18:2(9Z,12Z)/20:3(8Z,11Z,14Z)) => DG(18:2(9Z,12Z)/20:3(8Z,11Z,14Z)/0:0) + Phosphate; enzyme: Phosphatidate phosphatase LPIN1 (LPIN1)
5. DG(18:2(9Z,12Z)/20:3(8Z,11Z,14Z)/0:0) + Stearidonoyl-CoA => Coenzyme A + TG(18:2(9Z,12Z)/20:3(8Z,11Z,14Z)/18:4(6Z,9Z,12Z,15Z)); enzyme: Diacylglycerol O-acyltransferase 1 (DGAT1)

Linked pathways
Glycolysis via Dihydroxyacetone phosphate

References
PMID 18238778, PMID 21873652, PMID 16214399, PMID 8944226, PMID 24549054, PMID 7772607, PMID 14702039, PMID 17974005

Pathway: De Novo Triacylglycerol Biosynthesis TG(18:2(9Z,12Z)/20:3(8Z,11Z,14Z)/18:4(6Z,9Z,12Z,15Z)) (SMP0033264, PW034166)